Polyketide sugar unit biosynthesis - Salmonella enterica subsp. enterica serovar Javiana
KEGG pathway senj00523
Organism: Salmonella enterica subsp. enterica serovar Javiana (Prokaryotes > Bacteria > Enterobacteria > Salmonella)
Derived from the reference map by orthology, which does not show that the pathway is active here.
Class: Metabolism > Metabolism of terpenoids and polyketides

dTDP-L-Rha biosynthesis, Glc-1P => dTDP-L-Rha (module M00793, complete in this genome)
1. D-Glucose 1-phosphate => dTDP-glucose. dTTP + D-Glucose 1-phosphate <=> Diphosphate + dTDP-glucose (R02328, EC 2.7.7.24). Catalysed by glucose-1-phosphate thymidylyltransferase: CFSAN001992_00950.
2. dTDP-glucose => dTDP-4-oxo-6-deoxy-D-glucose. dTDP-glucose <=> dTDP-4-oxo-6-deoxy-D-glucose + H2O (R06513, EC 4.2.1.46). Catalysed by dTDP-glucose 4,6-dehydratase: CFSAN001992_00940, CFSAN001992_14050.
3. dTDP-4-oxo-6-deoxy-D-glucose <=> dTDP-4-dehydro-beta-L-rhamnose (R06514, EC 5.1.3.13). Catalysed by dTDP-4-dehydrorhamnose 3,5-epimerase: CFSAN001992_00955.
4. dTDP-4-dehydro-beta-L-rhamnose => dTDP-L-rhamnose. dTDP-L-rhamnose + NADP+ <=> dTDP-4-dehydro-beta-L-rhamnose + NADPH + H+ (R02777, EC 1.1.1.133). Catalysed by dTDP-4-dehydrorhamnose reductase: CFSAN001992_00945.

Modules complete in this genome
* dTDP-L-Rha biosynthesis, Glc-1P => dTDP-L-Rha (M00793)
